One subsystem of 1313.14091 (emmamglass/ProbioticsAndWomensHealth), a genome-scale metabolic model of an organism or community that the file does not name: 5 reactions and 7 genes.
The model file names no subsystems; reactions are grouped by the subsystem or pathway that their identifiers have in BiGG, VMH, KEGG or MetaCyc, so a group may be only a fragment of its pathway.
Gene identifiers with a prefix, such as spv:SPH_1127, appear to be sequence matches in KEGG and can belong to other species.

1. 5,10-methylenetetrahydromethanopterin:glycine hydroxymethyltransferase, EC 2.1.2.-, 2.1.2.1
   H4MPT + L-Serine ⇌ 5,10-Methylenetetrahydromethanopterin + H2O + Glycine  (cytosol)
   Genes: spv:SPH_1127 or fnc:HMPREF0946_01282

2. D-Arabino-Hex-3-Ulose-6-Phosphate Isomerase, EC 5.3.1.27
   D-arabino-6-Phospho-hex-3-ulose ⇌ D-fructose-6-phosphate  (cytosol)
   Genes: mst:Msp_0247 or trs:Terro_1473

3. Phosphofructokinase, EC 2.7.1.11
   ATP + D-fructose-6-phosphate ⇌ ADP + H+ + D-fructose-1,6-bisphosphate  (cytosol)
   Genes: spx:SPG_0822

4. Fructose-Bisphosphate Aldolase, Putative, EC 4.1.2.13
   Glycerone-phosphate + Glyceraldehyde3-phosphate ⇌ D-fructose-1,6-bisphosphate  (cytosol)
   Genes: spn:SP_0605

5. (2S)-Lactyl-2-Diphospho-5'-Guanosine:7,8-Didemethyl-8-Hydroxy-5-Deazariboflavin Lactylphosphotransferase, EC 2.7.8.28
   7,8-didemethyl-8-hydroxy-5-deazariboflavin + lactyl-(2)-diphospho-(5')-guanosine → 10-[(2S,3S,4R)-5-{[(1S)-1-carboxylatoethyl phosphonato]oxy}-2,3,4-trihydroxypentyl]-8-hydroxy- 2,4-dioxo-2H,3H,4H,10H-pyrimido[4,5-b]quinolin-3-ide + H+ + GMP  (cytosol)
   Genes: gah:GAH_01892

Genes: spv:SPH_1127, fnc:HMPREF0946_01282, mst:Msp_0247, trs:Terro_1473, gah:GAH_01892, spx:SPG_0822, spn:SP_0605

Subsystem: Methane metabolism